AGORA2 Escherichia coli DEC7C: Citric acid cycle
Organism: Escherichia coli DEC7C
26 reactions and 39 genes.

1. aconitase (half-reaction A, Citrate hydro-lyase), EC 4.2.1.3
   Citrate <-> cis-Aconitate + H2O  (cytosol)
   Genes: ECDEC7C_RS22900 or (ECDEC7C_RS17265 and (WP_000099454.1 or ECDEC7C_RS17265))

2. aconitase (half-reaction B, Isocitrate hydro-lyase), EC 4.2.1.3
   cis-Aconitate + H2O <-> Isocitrate  (cytosol)
   Genes: ECDEC7C_RS22900 or (ECDEC7C_RS17265 and (ECDEC7C_RS17265 or WP_000099454.1))

3. isocitrate dehydrogenase NAD irreversible
   Isocitrate + NAD+ -> 2-Oxoglutarate + CO2 + NADH  (cytosol)

4. 2-oxoglutarate dehydrogenase, EC 1.2.4.2
   2-Oxoglutarate + H+ + Thiamine diphosphate -> 3-Carboxy-1-hydroxypropyl-ThPP + CO2  (cytosol)
   Genes: 868167.3.229_13.peg or 868167.3.792_11.peg or 868167.3.793_12.peg

5. 3-Carboxy-1-hydroxypropyl-ThPP:lipoamide, EC 1.2.4.2
   3-Carboxy-1-hydroxypropyl-ThPP + lipoamide <-> S-Succinyldihydrolipoamide + Thiamine diphosphate  (cytosol)
   Genes: 868167.3.229_13.peg or 868167.3.792_11.peg or 868167.3.793_12.peg

6. Isocitrate Dehydrogenase (NADP), EC 1.1.1.42
   Isocitrate + NADP+ -> 2-Oxoglutarate + CO2 + NADPH  (cytosol)
   Genes: 868167.3.1260_7.peg or 868167.3.1315_7.peg

7. Isocitrate lyase, EC 4.1.3.1
   Isocitrate -> glyoxylate + Succinate  (cytosol)
   Genes: 868167.3.4596_41.peg

8. succinate dehydrogenase
   FAD + Succinate -> FADH2 + Fumarate  (cytosol)

9. fumarate reductase, EC 1.3.99.1
   Fumarate + Menaquinol 8 -> Menaquinone 8 + Succinate  (cytosol)
   Genes: 868167.3.4762_26.peg or 868167.3.4763_24.peg

10. Malate dehydrogenase (menaquinone 8 as acceptor), EC 1.1.5.4
   L-malate + Menaquinone 8 -> Menaquinol 8 + Oxaloacetate  (cytosol)
   Genes: 868167.3.2610_40.peg

11. Malate Dehydrogenase, EC 1.1.1.299, 1.1.1.37
   L-malate + NAD+ <-> H+ + NADH + Oxaloacetate  (cytosol)
   Genes: 868167.3.3704_38.peg

12. ITP oxaloacetate carboxy lyase adding ITP phosphoenolpyruvate forming, irreversible
   ITP(3-) + Oxaloacetate -> CO2 + IDP(3-) + Phosphoenolpyruvate  (cytosol)
   Genes: WP_000050158.1 or ECDEC7C_RS04960

13. Oxaloacetate synthase, reversible, EC 2.3.3.1, 2.3.3.3, 4.1.3.7
   Citrate + CoA + H+ <-> Acetyl-CoA + H2O + Oxaloacetate  (cytosol)
   Genes: 868167.3.784.peg

14. phosphoenolpyruvate carboxykinase, EC 4.1.1.49
   ATP + Oxaloacetate -> ADP + CO2 + Phosphoenolpyruvate  (cytosol)
   Genes: ECDEC7C_RS06130

15. succinate dehydrogenase (irreversible) (menaquinone8)
   Menaquinone 8 + Succinate -> Fumarate + Menaquinol 8  (cytosol)
   Genes: 868167.3.787_29.peg or 868167.3.788_33.peg

16. fumarate reductase, EC 1.3.99.1
   2-Demethylmenaquinol 8 + Fumarate -> 2-Demethylmenaquinone 8 + Succinate  (cytosol)
   Genes: 868167.3.4762_26.peg or 868167.3.4763_24.peg

17. succinate dehydrogenase (irreversible), EC 1.3.5.2
   Ubiquinone-8 + Succinate -> Fumarate + Ubiquinol-8  (cytosol)
   Genes: 868167.3.787_29.peg or 868167.3.788_33.peg

18. fumarate reductase, EC 1.3.99.1
   Fumarate + Ubiquinol-8 -> Ubiquinone-8 + Succinate  (cytosol)

19. succinyl-CoA synthetase (ADP-forming), EC 6.2.1.5
   ATP + CoA + Succinate <-> ADP + phosphate + Succinyl-CoA  (cytosol)
   Genes: 868167.3.794_21.peg or 868167.3.795_20.peg

20. succinyl-CoA:enzyme N6-(dihydrolipoyl)lysine S-succinyltransferase, irreversible
   dihydrolipoamide + Succinyl-CoA -> S-Succinyldihydrolipoamide + CoA  (cytosol)
   Genes: 868167.3.229_13.peg or 868167.3.792_11.peg or 868167.3.793_12.peg

21. Fumarase, EC 4.2.1.2
   Fumarate + H2O <-> L-malate  (cytosol)
   Genes: 868167.3.1889_36.peg or 868167.3.1890_34.peg or 868167.3.4728_34.peg or 868167.3.4746_36.peg

22. (S)-Malate:FAD oxidoreductase, irreversible
   FAD + L-malate -> FADH2 + Oxaloacetate  (cytosol)
   Genes: WP_000758073.1 or ECDEC7C_RS12085

23. Malate dehydrogenase (ubiquinone 8 as acceptor), EC 1.1.5.4
   L-malate + Ubiquinone-8 -> Oxaloacetate + Ubiquinol-8  (cytosol)
   Genes: 868167.3.2610_40.peg

24. malic enzyme (NAD), EC 1.1.1.38
   L-malate + NAD+ -> CO2 + NADH + Pyruvate  (cytosol)
   Genes: ECDEC7C_RS16480 or WP_044083617.1

25. Citrate Lyase, EC 4.1.3.6
   Citrate -> Acetate + Oxaloacetate  (cytosol)
   Genes: ECDEC7C_RS20790 or ECDEC7C_RS20795 or ECDEC7C_RS20785

26. succinate dehyrdogenase, EC 1.3.99.1
   FADH2 + Ubiquinone-8 <-> FAD + Ubiquinol-8  (cytosol)
   Genes: ((ECDEC7C_RS20295 or ECDEC7C_RS01900) and (ECDEC7C_RS20300 or ECDEC7C_RS01895 or WP_000775540.1)) or ECDEC7C_RS0124245 or ECDEC7C_RS20305

Genes: 868167.3.229_13.peg, 868167.3.792_11.peg, 868167.3.793_12.peg, ECDEC7C_RS22900, ECDEC7C_RS17265, WP_000099454.1, ECDEC7C_RS20790, ECDEC7C_RS20795, ECDEC7C_RS20785, 868167.3.4762_26.peg, 868167.3.4763_24.peg, 868167.3.1889_36.peg, 868167.3.1890_34.peg, 868167.3.4728_34.peg, 868167.3.4746_36.peg, 868167.3.1260_7.peg, 868167.3.1315_7.peg, 868167.3.4596_41.peg, WP_000758073.1, ECDEC7C_RS12085, 868167.3.3704_38.peg, 868167.3.2610_40.peg, ECDEC7C_RS16480, WP_044083617.1, WP_000050158.1, ECDEC7C_RS04960, 868167.3.784.peg, ECDEC7C_RS06130, ECDEC7C_RS20295, ECDEC7C_RS01900, ECDEC7C_RS20300, ECDEC7C_RS01895, WP_000775540.1, ECDEC7C_RS0124245, ECDEC7C_RS20305, 868167.3.787_29.peg, 868167.3.788_33.peg, 868167.3.794_21.peg, 868167.3.795_20.peg